AGORA2 Ruminococcaceae nov ERR2230059: genome-scale metabolic model of Ruminococcaceae nov ERR2230059 (version 2.01)
AGORA2 reconstructs the metabolism of human-associated microbes: drafts from KBase/ModelSEED refined with the DEMETER pipeline (Heinken et al. 2023, PMID 36658342).

The model has 887 reactions, 867 metabolites and 529 genes. Metabolites by compartment: cytosol 772, extracellular space 95.

Subsystems (reactions, genes):
- Glycerophospholipid metabolism: 155, 13
- Exchange/demand reaction: 102, 113
- Transport, extracellular: 94, 56
- Fatty acid synthesis: 76, 5
- Nucleotide interconversion: 33, 22
- Cell wall biosynthesis: 27, 19
- Vitamin B12 metabolism: 22, 13
- Glycolysis/gluconeogenesis: 22, 20
- Valine, leucine, and isoleucine metabolism: 19, 10
- Peptide metabolism: 18, 2
- NAD metabolism: 18, 15
- Folate metabolism: 15, 8
- Pyruvate metabolism: 14, 14
- Ubiquinone and other terpenoid-quinone biosynthesis: 14, 1
- Arginine and proline metabolism: 13, 13
- Pyrimidine synthesis: 12, 18
- Purine synthesis: 11, 10
- Methionine and cysteine metabolism: 11, 11
- Starch and sucrose metabolism: 11, 12
- Glycine, serine, alanine, and threonine metabolism: 11, 10
- Pentose phosphate pathway: 11, 13
- Histidine metabolism: 10, 12
- Terpenoid backbone biosynthesis: 10, 7
- Phenylalanine metabolism: 10, 12
- Aminosugar metabolism: 9, 9
- Fructose and mannose metabolism: 9, 12
- Tryptophan metabolism: 8, 6
- Vitamin B6 metabolism: 7, 6
- Purine catabolism: 7, 4
- Citric acid cycle: 7, 8
- CoA synthesis: 7, 6
- Pyrimidine catabolism: 6, 5
- Cholesterol metabolism: 6, 2
- Lysine metabolism: 5, 5
- Urea cycle: 5, 4
- Alanine and aspartate metabolism: 5, 5
- Plant polysaccharide degradation: 5, 6
- Reactions with no subsystem: 5, 8
- Vitamin B2 metabolism: 5, 4
- Galactose metabolism: 5, 7
- Glutamate metabolism: 5, 6
- Nucleotide salvage pathway: 4, 4
- Fatty acid oxidation: 3, 3
- Pentose and glucuronate interconversions: 3, 4
- Unassigned: 3, 3
- Tyrosine metabolism: 3, 6
- Butanoate metabolism: 2, 1
- Glutathione metabolism: 2, 2
- Nucleotide sugar metabolism: 2, 2
- Lipopolysaccharide biosynthesis: 2, 2
- Propanoate metabolism: 2, 3
- ROS detoxification: 2, 3
- Thiamine metabolism: 2, 4
- Aminobenzoate degradation: 1, 1
- Biotin metabolism: 1, 3
- Benzoate degradation: 1, 2
- Methane metabolism: 1, 3
- Heme synthesis: 1, 1
- tRNA Charging: 1, 1
- Tetrahydrobiopterin metabolism: 1, 1
- Biosynthesis of siderophore group nonribosomal peptides: 1, 2
- Glyoxylate and dicarboxylate metabolism: 1, 1
- Oxidative phosphorylation: 1, 1
- Naphthalene degradation: 1, 1
- Sulfur metabolism: 1, 1